A KEGG organism pathway
Organism: Pseudomonas putida H8234 (Prokaryotes > Bacteria > other Gammaproteobacteria > Pseudomonas)
The steps and any description are KEGG's general ones. This genome's genes are matched to them by orthology.

Reactions
Formaldehyde => Formate. Formaldehyde + NAD+ + H2O <=> Formate + NADH + H+ (R00604, EC 1.2.1.46). Catalysed by glutathione-independent formaldehyde dehydrogenase: L483_01670, L483_11695, L483_16825.
2-Chloroethanol => Chloroacetaldehyde. 2-Chloroethanol + 2 Ferricytochrome c <=> Chloroacetaldehyde + 2 Ferrocytochrome c + 2 H+ (R05285, EC 1.1.2.8). Catalysed by alcohol dehydrogenase (cytochrome c): L483_10830, L483_10855.
Chloroacetaldehyde => Chloroacetic acid. Chloroacetaldehyde + NAD+ + H2O <=> Chloroacetic acid + NADH + H+ (R05286, EC 1.2.1.3). Catalysed by aldehyde dehydrogenase (NAD+): L483_19360.
trans-3-Chloro-2-propene-1-ol => trans-3-Chloroallyl aldehyde. trans-3-Chloro-2-propene-1-ol + NAD+ <=> trans-3-Chloroallyl aldehyde + NADH + H+ (R05233, EC 1.1.1.1). Catalysed by S-(hydroxymethyl)glutathione dehydrogenase / alcohol dehydrogenase: L483_05660, L483_14650; alcohol dehydrogenase, propanol-preferring: adhP (L483_21520).
trans-3-Chloroallyl aldehyde => trans-3-Chloroacrylic acid. trans-3-Chloroallyl aldehyde + H2O <=> trans-3-Chloroacrylic acid + 2 H+ (R05237, EC 1.2.1.3). Catalysed by aldehyde dehydrogenase (NAD+): L483_19360.
cis-3-Chloro-2-propene-1-ol => cis-3-Chloroallyl aldehyde. cis-3-Chloro-2-propene-1-ol + NAD+ <=> cis-3-Chloroallyl aldehyde + NADH + H+ (R05234, EC 1.1.1.1). Catalysed by S-(hydroxymethyl)glutathione dehydrogenase / alcohol dehydrogenase: L483_05660, L483_14650; alcohol dehydrogenase, propanol-preferring: adhP.
cis-3-Chloroallyl aldehyde => cis-3-Chloroacrylic acid. cis-3-Chloroallyl aldehyde + H2O <=> cis-3-Chloroacrylic acid + 2 H+ (R05238, EC 1.2.1.3). Catalysed by aldehyde dehydrogenase (NAD+): L483_19360.

This pathway is Chloroalkane and chloroalkene degradation - Pseudomonas putida H8234.
KEGG pathway pput00625
Class: Metabolism > Xenobiotics biodegradation and metabolism
